One subsystem of MegaModel for ASV00041;seqs=738577;samples=964 from 1 members (ModelSEED/MicrobiomeNotebooks), a genome-scale metabolic model of an organism or community that the file does not name: 3 reactions and 3 genes.
The model file names no subsystems; reactions are grouped by the subsystem or pathway that their identifiers have in BiGG, VMH, KEGG or MetaCyc, so a group may be only a fragment of its pathway.

1. ITPcytidine 5-phosphotransferase, EC 2.7.4.14
   ITP(3-) + Cytidine -> IDP(3-) + CMP + H+  (cytosol)
   Genes: C8D73_RS00570

2. UTPcytidine 5-phosphotransferase, EC 2.7.1.48
   Cytidine + UTP -> UDP + CMP + H+  (cytosol)
   Genes: C8D73_RS06585

3. ATP:AMP Phosphotransferase Ec:2.7.4.11
   dAMP(2-) + ATP <-> ADP + dADP  (cytosol)
   Genes: C8D73_RS02905

Genes: C8D73_RS00570, C8D73_RS06585, C8D73_RS02905

Subsystem: Nucleotide interconversion